Pathway: Microbial metabolism in diverse environments - Bradyrhizobium amphicarpaeae (part 3 of 3)
KEGG pathway brq01120
Organism: Bradyrhizobium amphicarpaeae (Prokaryotes > Bacteria > Alphaproteobacteria > Bradyrhizobium)
Genes are placed on KEGG's reference pathway by orthology. The organism may not use every step.

Further reactions:
L-Threonine <=> Glycine. L-Threonine <=> Glycine + Acetaldehyde (R00751, EC 4.1.2.48). Catalysed by threonine aldolase: CIT40_20545.
L-Homoserine <=> L-Aspartate 4-semialdehyde. L-Homoserine + NAD+ <=> L-Aspartate 4-semialdehyde + NADH + H+ (R01773, EC 1.1.1.3). Catalysed by homoserine dehydrogenase: CIT40_14370.
L-Homoserine <=> L-Aspartate 4-semialdehyde. L-Homoserine + NADP+ <=> L-Aspartate 4-semialdehyde + NADPH + H+ (R01775, EC 1.1.1.3). Catalysed by homoserine dehydrogenase: CIT40_14370.
L-Homoserine <=> O-Succinyl-L-homoserine. Succinyl-CoA + L-Homoserine <=> CoA + O-Succinyl-L-homoserine (R01777, EC 2.3.1.46). Catalysed by homoserine O-acetyltransferase/O-succinyltransferase: CIT40_02840, CIT40_25240; homoserine O-succinyltransferase/O-acetyltransferase: CIT40_01145.
3-Hydroxy-9,10-secoandrosta-1,3,5(10)-triene-9,17-dione <=> 3,4-Dihydroxy-9,10-secoandrosta-1,3,5(10)-triene-9,17-dione. 3-Hydroxy-9,10-secoandrosta-1,3,5(10)-triene-9,17-dione + Reduced FMN + Oxygen <=> 3,4-Dihydroxy-9,10-secoandrosta-1,3,5(10)-triene-9,17-dione + FMN + H2O (R09819, EC 1.14.14.12). Catalysed by 3-hydroxy-9,10-secoandrosta-1,3,5(10)-triene-9,17-dione monooxygenase: CIT40_22460.
2-Dehydro-3-deoxy-L-rhamnonate <=> 2,4-Diketo-3-deoxy-L-fuconate. 2-Dehydro-3-deoxy-L-rhamnonate + NAD+ <=> 2,4-Diketo-3-deoxy-L-fuconate + NADH + H+ (R11339, EC 1.1.1.401). Catalysed by 2-dehydro-3-deoxy-L-rhamnonate dehydrogenase (NAD+): CIT40_12295.
2,4-Diketo-3-deoxy-L-fuconate <=> (S)-Lactate. 2,4-Diketo-3-deoxy-L-fuconate + H2O <=> (S)-Lactate + Pyruvate (R10691, EC 3.7.1.26). Catalysed by 2,4-didehydro-3-deoxy-L-rhamnonate hydrolase: CIT40_28385.
D-Mannonate <=> D-Fructuronate. D-Mannonate + NAD+ <=> D-Fructuronate + NADH + H+ (R02454, EC 1.1.1.57). Catalysed by fructuronate reductase: CIT40_25915.
epsilon-Caprolactone <=> 6-Hydroxyhexanoic acid. epsilon-Caprolactone + H2O <=> 6-Hydroxyhexanoic acid (R03751, EC 3.1.1.17). Catalysed by gluconolactonase: CIT40_08560, CIT40_08600, CIT40_23625, CIT40_24070, CIT40_25350.
N-Succinyl-LL-2,6-diaminoheptanedioate <=> LL-2,6-Diaminoheptanedioate. N-Succinyl-LL-2,6-diaminoheptanedioate + H2O <=> Succinate + LL-2,6-Diaminoheptanedioate (R02734, EC 3.5.1.18). Catalysed by succinyl-diaminopimelate desuccinylase: dapE (CIT40_29490).
LL-2,6-Diaminoheptanedioate <=> meso-2,6-Diaminoheptanedioate (R02735, EC 5.1.1.7). Catalysed by diaminopimelate epimerase: dapF (CIT40_00015).
meso-2,6-Diaminoheptanedioate <=> L-Lysine. meso-2,6-Diaminoheptanedioate <=> L-Lysine + CO2 (R00451, EC 4.1.1.20). Catalysed by diaminopimelate decarboxylase: lysA (CIT40_02760).
Vanillate <=> 3,4-Dihydroxybenzoate. Vanillate + Oxygen + NADH + H+ <=> 3,4-Dihydroxybenzoate + NAD+ + H2O + Formaldehyde (R05274, EC 1.14.13.82). Catalysed by vanillate monooxygenase: CIT40_06450; vanillate monooxygenase ferredoxin subunit: CIT40_06460.
L-Fuculose 1-phosphate <=> (S)-Lactaldehyde + Glycerone phosphate. L-Fuculose 1-phosphate <=> Glycerone phosphate + (S)-Lactaldehyde (R02262, EC 4.1.2.17). Catalysed by L-fuculose-phosphate aldolase: CIT40_23040.
2-Carboxy-2,5-dihydro-5-oxofuran-2-acetate <=> 3-Carboxy-cis,cis-muconate (R03307, EC 5.5.1.2). Catalysed by 3-carboxy-cis,cis-muconate cycloisomerase: CIT40_20345, pcaB (CIT40_28640).
2-Carboxy-2,5-dihydro-5-oxofuran-2-acetate <=> 2-Oxo-2,3-dihydrofuran-5-acetate. 2-Carboxy-2,5-dihydro-5-oxofuran-2-acetate <=> 2-Oxo-2,3-dihydrofuran-5-acetate + CO2 (R03470, EC 4.1.1.44). Catalysed by 4-carboxymuconolactone decarboxylase: CIT40_02770, CIT40_15635, CIT40_18235, CIT40_18280, CIT40_18790, CIT40_20355, CIT40_30355.
D-Allose 6-phosphate <=> D-Allulose 6-phosphate (R09030, EC 5.3.1.6). Catalysed by ribose 5-phosphate isomerase B: rpiB.
Geranoyl-CoA <=> 3-(4-Methylpent-3-en-1-yl)pent-2-enedioyl-CoA. ATP + Geranoyl-CoA + HCO3- <=> ADP + Orthophosphate + 3-(4-Methylpent-3-en-1-yl)pent-2-enedioyl-CoA (R03494, EC 6.4.1.5). Catalysed by geranyl-CoA carboxylase alpha subunit: CIT40_30525; geranyl-CoA carboxylase beta subunit: CIT40_30530.
3-Hydroxy-3-(4-methylpent-3-en-1-yl)glutaryl-CoA <=> 7-Methyl-3-oxo-6-octenoyl-CoA. 3-Hydroxy-3-(4-methylpent-3-en-1-yl)glutaryl-CoA <=> 7-Methyl-3-oxo-6-octenoyl-CoA + Acetate (R08090, EC 4.1.3.4). Catalysed by hydroxymethylglutaryl-CoA lyase: CIT40_14740.
7-Methyl-3-oxo-6-octenoyl-CoA <=> 5-Methylhex-4-enoyl-CoA + Acetyl-CoA. 7-Methyl-3-oxo-6-octenoyl-CoA + CoA <=> 5-Methylhex-4-enoyl-CoA + Acetyl-CoA (R08091, EC 2.3.1.16). Catalysed by acetyl-CoA acyltransferase: CIT40_02960, CIT40_04505, CIT40_28055.
(2E)-5-Methylhexa-2,4-dienoyl-CoA <=> 3-Hydroxy-5-methylhex-4-enoyl-CoA. (2E)-5-Methylhexa-2,4-dienoyl-CoA + H2O <=> 3-Hydroxy-5-methylhex-4-enoyl-CoA (R08093, EC 4.2.1.17). Catalysed by enoyl-CoA hydratase: CIT40_09675; 3-hydroxyacyl-CoA dehydrogenase / enoyl-CoA hydratase / 3-hydroxybutyryl-CoA epimerase: CIT40_02195, CIT40_06620.
3-Hydroxy-5-methylhex-4-enoyl-CoA <=> 5-Methyl-3-oxo-4-hexenoyl-CoA. 3-Hydroxy-5-methylhex-4-enoyl-CoA + NAD+ <=> 5-Methyl-3-oxo-4-hexenoyl-CoA + NADH + H+ (R08094, EC 1.1.1.35). Catalysed by 3-hydroxyacyl-CoA dehydrogenase / enoyl-CoA hydratase / 3-hydroxybutyryl-CoA epimerase: CIT40_02195, CIT40_06620.
5-Methyl-3-oxo-4-hexenoyl-CoA <=> 3-Methylcrotonyl-CoA. 5-Methyl-3-oxo-4-hexenoyl-CoA + CoA <=> 3-Methylcrotonyl-CoA + Acetyl-CoA (R08095, EC 2.3.1.16). Catalysed by acetyl-CoA acyltransferase: CIT40_02960, CIT40_04505, CIT40_28055.
(S)-Mandelate <=> (R)-Mandelate (R03791, EC 5.1.2.2). Catalysed by mandelate racemase: CIT40_03350.
4-Hydroxyphenylglyoxylate <=> 4-Hydroxybenzaldehyde. 4-Hydroxyphenylglyoxylate <=> 4-Hydroxybenzaldehyde + CO2 (R02672, EC 4.1.1.7). Catalysed by benzoylformate decarboxylase: CIT40_03460, mdlC (CIT40_05110).
(S)-4-Hydroxymandelate <=> (R)-4-Hydroxymandelate (R04161, EC 5.1.2.2). Catalysed by mandelate racemase: CIT40_03350.
2-Chloromaleylacetate <=> 2-Maleylacetate. 2-Chloromaleylacetate + NADH <=> 2-Maleylacetate + NAD+ + Cl- (R05355, EC 1.3.1.32). Catalysed by maleylacetate reductase: CIT40_11015, CIT40_30485.
O-Phospho-L-serine <=> 3-Phosphonooxypyruvate. O-Phospho-L-serine + 2-Oxoglutarate <=> 3-Phosphonooxypyruvate + L-Glutamate (R04173, EC 2.6.1.52). Catalysed by phosphoserine aminotransferase: CIT40_04495.
2,3,4,5-Tetrahydrodipicolinate <=> (2S,4S)-4-Hydroxy-2,3,4,5-tetrahydrodipicolinate. 2,3,4,5-Tetrahydrodipicolinate + NAD+ + H2O <=> (2S,4S)-4-Hydroxy-2,3,4,5-tetrahydrodipicolinate + NADH + H+ (R04198, EC 1.17.1.8). Catalysed by 4-hydroxy-tetrahydrodipicolinate reductase: dapB (CIT40_32015).
2,3,4,5-Tetrahydrodipicolinate <=> (2S,4S)-4-Hydroxy-2,3,4,5-tetrahydrodipicolinate. 2,3,4,5-Tetrahydrodipicolinate + NADP+ + H2O <=> (2S,4S)-4-Hydroxy-2,3,4,5-tetrahydrodipicolinate + NADPH + H+ (R04199, EC 1.17.1.8). Catalysed by 4-hydroxy-tetrahydrodipicolinate reductase: dapB.
3-Chloro-cis,cis-muconate <=> Protoanemonin. 3-Chloro-cis,cis-muconate <=> Protoanemonin + Hydrochloric acid + CO2 (R05390, EC 5.5.1.1). Catalysed by muconate cycloisomerase: CIT40_29575.
Protoanemonin <=> cis-Acetylacrylate. Protoanemonin + H2O <=> cis-Acetylacrylate (R05510, EC 3.1.1.45). Catalysed by carboxymethylenebutenolidase: CIT40_25940.
2-Pyrone-4,6-dicarboxylate <=> (1E)-4-Oxobut-1-ene-1,2,4-tricarboxylate. 2-Pyrone-4,6-dicarboxylate + H2O <=> (1E)-4-Oxobut-1-ene-1,2,4-tricarboxylate (R04277, EC 3.1.1.57). Catalysed by 2-pyrone-4,6-dicarboxylate lactonase: CIT40_12005, CIT40_29075.
2-Bromomaleylacetate <=> 2-Maleylacetate. 2-Bromomaleylacetate + NADH + H+ <=> 2-Maleylacetate + NAD+ + Bromide (R07781, EC 1.3.1.32). Catalysed by maleylacetate reductase: CIT40_11015, CIT40_30485.
2,3,4,5-Tetrahydrodipicolinate <=> N-Succinyl-2-L-amino-6-oxoheptanedioate. Succinyl-CoA + 2,3,4,5-Tetrahydrodipicolinate + H2O <=> CoA + N-Succinyl-2-L-amino-6-oxoheptanedioate (R04365, EC 2.3.1.117). Catalysed by 2,3,4,5-tetrahydropyridine-2,6-dicarboxylate N-succinyltransferase: dapD (CIT40_29480).
N-Succinyl-LL-2,6-diaminoheptanedioate <=> N-Succinyl-2-L-amino-6-oxoheptanedioate. N-Succinyl-LL-2,6-diaminoheptanedioate + 2-Oxoglutarate <=> N-Succinyl-2-L-amino-6-oxoheptanedioate + L-Glutamate (R04475, EC 2.6.1.17). Catalysed by acetylornithine/N-succinyldiaminopimelate aminotransferase: CIT40_15655, CIT40_29925; N-succinyldiaminopimelate aminotransferase: CIT40_11825, CIT40_32385.
cis-4-Carboxymethylenebut-2-en-4-olide <=> 2-Maleylacetate. cis-4-Carboxymethylenebut-2-en-4-olide + H2O <=> 2-Maleylacetate (R03893, EC 3.1.1.45). Catalysed by carboxymethylenebutenolidase: CIT40_25940.
3-Sulfocatechol <=> 2-Hydroxymuconate. 3-Sulfocatechol + Oxygen + H2O <=> 2-Hydroxymuconate + Sulfite (R07795, EC 1.13.11.2). Catalysed by catechol 2,3-dioxygenase: CIT40_30360.
Ethanol <=> Acetaldehyde. Ethanol + 2 Ferricytochrome c <=> 2 Ferrocytochrome c + Acetaldehyde + 2 H+ (R05198, EC 1.1.2.8). Catalysed by alcohol dehydrogenase (cytochrome c): CIT40_23210, CIT40_23275.
Parathion <=> Paraoxon. Parathion + [Reduced NADPH---hemoprotein reductase] + Oxygen <=> Paraoxon + [Oxidized NADPH---hemoprotein reductase] + Sulfur + H2O (R05259, EC 1.14.14.1). Catalysed by cytochrome P450 / NADPH-cytochrome P450 reductase: CIT40_08885.
1,2-Dichloroethane <=> 2-Chloroethanol. 1,2-Dichloroethane + H2O <=> 2-Chloroethanol + Hydrochloric acid (R05284, EC 3.8.1.5). Catalysed by haloalkane dehalogenase: CIT40_17175.
2-Chloroethanol <=> Chloroacetaldehyde. 2-Chloroethanol + 2 Ferricytochrome c <=> Chloroacetaldehyde + 2 Ferrocytochrome c + 2 H+ (R05285, EC 1.1.2.8). Catalysed by alcohol dehydrogenase (cytochrome c): CIT40_23210, CIT40_23275.
Chloroacetaldehyde <=> Chloroacetic acid. Chloroacetaldehyde + NAD+ + H2O <=> Chloroacetic acid + NADH + H+ (R05286, EC 1.2.1.3). Catalysed by aldehyde dehydrogenase (NAD+): CIT40_03445, CIT40_08595.
Chloroacetic acid <=> Glycolate. Chloroacetic acid + H2O <=> Glycolate + Hydrochloric acid (R05287, EC 3.8.1.2, 3.8.1.3). Catalysed by 2-haloacid dehalogenase: CIT40_03655, CIT40_14385; haloacetate dehalogenase: CIT40_04010.
4-Methylmuconolactone <=> 3-Methyl-cis,cis-hexadienedioate (R05300, EC 5.5.1.1). Catalysed by muconate cycloisomerase: CIT40_29575.
trans-1,3-Dichloropropene <=> trans-3-Chloro-2-propene-1-ol. trans-1,3-Dichloropropene + H2O <=> trans-3-Chloro-2-propene-1-ol + Hydrochloric acid (R05367, EC 3.8.1.5). Catalysed by haloalkane dehalogenase: CIT40_17175.
trans-3-Chloro-2-propene-1-ol <=> trans-3-Chloroallyl aldehyde. trans-3-Chloro-2-propene-1-ol + NAD+ <=> trans-3-Chloroallyl aldehyde + NADH + H+ (R05233, EC 1.1.1.1). Catalysed by S-(hydroxymethyl)glutathione dehydrogenase / alcohol dehydrogenase: CIT40_23250, CIT40_28425, CIT40_29380; alcohol dehydrogenase, propanol-preferring: CIT40_08425, CIT40_13230, adhP, CIT40_22325.
trans-3-Chloroallyl aldehyde <=> trans-3-Chloroacrylic acid. trans-3-Chloroallyl aldehyde + H2O <=> trans-3-Chloroacrylic acid + 2 H+ (R05237, EC 1.2.1.3). Catalysed by aldehyde dehydrogenase (NAD+): CIT40_03445, CIT40_08595.
cis-1,3-Dichloropropene <=> cis-3-Chloro-2-propene-1-ol. cis-1,3-Dichloropropene + H2O <=> cis-3-Chloro-2-propene-1-ol + Hydrochloric acid (R05368, EC 3.8.1.5). Catalysed by haloalkane dehalogenase: CIT40_17175.
cis-3-Chloro-2-propene-1-ol <=> cis-3-Chloroallyl aldehyde. cis-3-Chloro-2-propene-1-ol + NAD+ <=> cis-3-Chloroallyl aldehyde + NADH + H+ (R05234, EC 1.1.1.1). Catalysed by S-(hydroxymethyl)glutathione dehydrogenase / alcohol dehydrogenase: CIT40_23250, CIT40_28425, CIT40_29380; alcohol dehydrogenase, propanol-preferring: CIT40_08425, CIT40_13230, adhP, CIT40_22325.
cis-3-Chloroallyl aldehyde <=> cis-3-Chloroacrylic acid. cis-3-Chloroallyl aldehyde + H2O <=> cis-3-Chloroacrylic acid + 2 H+ (R05238, EC 1.2.1.3). Catalysed by aldehyde dehydrogenase (NAD+): CIT40_03445, CIT40_08595.
1,3,4,6-Tetrachloro-1,4-cyclohexadiene <=> 2,4,5-Trichloro-2,5-cyclohexadiene-1-ol. 1,3,4,6-Tetrachloro-1,4-cyclohexadiene + H2O <=> 2,4,5-Trichloro-2,5-cyclohexadiene-1-ol + Hydrochloric acid (R05369, EC 3.8.1.5). Catalysed by haloalkane dehalogenase: CIT40_17175.
2,4,5-Trichloro-2,5-cyclohexadiene-1-ol <=> 2,5-Dichloro-2,5-cyclohexadiene-1,4-diol. 2,4,5-Trichloro-2,5-cyclohexadiene-1-ol + H2O <=> 2,5-Dichloro-2,5-cyclohexadiene-1,4-diol + Hydrochloric acid (R05370, EC 3.8.1.5). Catalysed by haloalkane dehalogenase: CIT40_17175.
2,4-Dichlorophenoxyacetate <=> 2,4-Dichlorophenol. 2,4-Dichlorophenoxyacetate + 2-Oxoglutarate + Oxygen <=> 2,4-Dichlorophenol + Glyoxylate + Succinate + CO2 (R05419, EC 1.14.11.-). Catalysed by 2,4-dichlorophenoxyacetate dioxygenase: CIT40_27625.
3-Vinylcatechol <=> 2-Hydroxy-6-oxoocta-2,4,7-trienoate. 3-Vinylcatechol + Oxygen <=> 2-Hydroxy-6-oxoocta-2,4,7-trienoate (R05404, EC 1.13.11.2). Catalysed by catechol 2,3-dioxygenase: CIT40_30360.
Styrene <=> (S)-2-Phenyloxirane. Styrene + FADH2 + Oxygen <=> (S)-2-Phenyloxirane + FAD + H2O (R05488, EC 1.14.14.11). Catalysed by styrene monooxygenase: CIT40_29330; styrene monooxygenase reductase component: CIT40_29325.
Benzoylacetyl-CoA <=> Benzoyl-CoA. Benzoylacetyl-CoA + CoA <=> Benzoyl-CoA + Acetyl-CoA (R05506, EC 2.3.1.16). Catalysed by acetyl-CoA acyltransferase: CIT40_02960, CIT40_04505, CIT40_28055.
3-(3-Hydroxyphenyl)propanoic acid <=> 3-(2,3-Dihydroxyphenyl)propanoate. 3-(3-Hydroxyphenyl)propanoic acid + Oxygen + NADH + H+ <=> 3-(2,3-Dihydroxyphenyl)propanoate + H2O + NAD+ (R06786, EC 1.14.13.127). Catalysed by 3-(3-hydroxy-phenyl)propionate hydroxylase: CIT40_00690, CIT40_07930, CIT40_18475.
Phenylpropanoate <=> cis-3-(Carboxy-ethyl)-3,5-cyclo-hexadiene-1,2-diol. Phenylpropanoate + Oxygen + NADH + H+ <=> cis-3-(Carboxy-ethyl)-3,5-cyclo-hexadiene-1,2-diol + NAD+ (R06782, EC 1.14.12.19). Catalysed by 3-phenylpropionate/trans-cinnamate dioxygenase ferredoxin reductase component: CIT40_08685.
4-Chlorophenoxyacetate <=> 4-Chlorophenol. 4-Chlorophenoxyacetate + 2-Oxoglutarate + Oxygen <=> 4-Chlorophenol + Glyoxylate + Succinate + CO2 (R05493, EC 1.14.11.-). Catalysed by 2,4-dichlorophenoxyacetate dioxygenase: CIT40_27625.
4-Chlorocatechol <=> 5-Chloro-2-hydroxymuconic semialdehyde. 4-Chlorocatechol + Oxygen <=> 5-Chloro-2-hydroxymuconic semialdehyde (R05406, EC 1.13.11.2). Catalysed by catechol 2,3-dioxygenase: CIT40_30360.
cis-2-Chloro-4-carboxymethylenebut-2-en-1,4-olide <=> 2-Chloromaleylacetate. cis-2-Chloro-4-carboxymethylenebut-2-en-1,4-olide + H2O <=> 2-Chloromaleylacetate (R05511, EC 3.1.1.45). Catalysed by carboxymethylenebutenolidase: CIT40_25940.
trans-4-Carboxymethylenebut-2-en-4-olide <=> 2-Maleylacetate. trans-4-Carboxymethylenebut-2-en-4-olide + H2O <=> 2-Maleylacetate (R06838, EC 3.1.1.45). Catalysed by carboxymethylenebutenolidase: CIT40_25940.
Cyanuric acid <=> 1-Carboxybiuret. Cyanuric acid + H2O <=> 1-Carboxybiuret (R12332, EC 3.5.2.15). Catalysed by cyanuric acid amidohydrolase: CIT40_04950.
1-Carboxybiuret <=> Urea-1,3-dicarboxylate. 1-Carboxybiuret + H2O <=> Urea-1,3-dicarboxylate + Ammonia (R12333, EC 3.5.1.131). Catalysed by 1-carboxybiuret hydrolase: CIT40_30240.
Urea-1-carboxylate <=> CO2. Urea-1-carboxylate + H2O <=> 2 CO2 + 2 Ammonia (R00005, EC 3.5.1.54). Catalysed by allophanate hydrolase: CIT40_24985, atzF (CIT40_30225).
D-Mannonate <=> 2-Dehydro-3-deoxy-D-gluconate. D-Mannonate <=> 2-Dehydro-3-deoxy-D-gluconate + H2O (R05606, EC 4.2.1.8). Catalysed by mannonate dehydratase: uxuA (CIT40_25885).
Ferulate <=> Feruloyl-CoA. Ferulate + CoA + ATP <=> Feruloyl-CoA + Products of ATP breakdown (R05744, EC 6.2.1.34). Catalysed by trans-feruloyl-CoA synthase: CIT40_02980, CIT40_28180, CIT40_30215, CIT40_30560.
N-Cyclohexylformamide <=> Cyclohexyl isocyanide. N-Cyclohexylformamide <=> Cyclohexyl isocyanide + H2O (R05771, EC 4.2.1.103). Catalysed by cyclohexyl-isocyanide hydratase: CIT40_14000, CIT40_18185.
(R)-Limonene <=> Limonene-1,2-epoxide. (R)-Limonene + NADH + Oxygen + H+ <=> Limonene-1,2-epoxide + NAD+ + H2O (R06398, EC 1.14.13.107). Catalysed by limonene 1,2-monooxygenase: CIT40_31045.
2,5-Dichloro-carboxymethylenebut-2-en-4-olide <=> 2,5-Dichloro-4-oxohex-2-enedioate. 2,5-Dichloro-carboxymethylenebut-2-en-4-olide + H2O <=> 2,5-Dichloro-4-oxohex-2-enedioate (R06835, EC 3.1.1.45). Catalysed by carboxymethylenebutenolidase: CIT40_25940.
2,5-Dichloro-4-oxohex-2-enedioate <=> 2-Chloro-3-oxoadipate. 2,5-Dichloro-4-oxohex-2-enedioate + 2 NADH + 2 H+ <=> 2-Chloro-3-oxoadipate + Hydrochloric acid + 2 NAD+ (R06848, EC 1.3.1.32). Catalysed by maleylacetate reductase: CIT40_11015, CIT40_30485.
4'-Hydroxyacetophenone <=> 4-Hydroxyphenyl acetate. 4'-Hydroxyacetophenone + NADPH + H+ + Oxygen <=> 4-Hydroxyphenyl acetate + NADP+ + H2O (R06892, EC 1.14.13.84). Catalysed by 4-hydroxyacetophenone monooxygenase: CIT40_10485.
1-Hydroxymethylnaphthalene <=> 1-Naphthaldehyde. 1-Hydroxymethylnaphthalene + NAD+ <=> 1-Naphthaldehyde + NADH + H+ (R06917, EC 1.1.1.1). Catalysed by S-(hydroxymethyl)glutathione dehydrogenase / alcohol dehydrogenase: CIT40_23250, CIT40_28425, CIT40_29380; alcohol dehydrogenase, propanol-preferring: CIT40_08425, CIT40_13230, adhP, CIT40_22325.
(2-Naphthyl)methanol <=> 2-Naphthaldehyde. (2-Naphthyl)methanol + NAD+ <=> 2-Naphthaldehyde + NADH + H+ (R06927, EC 1.1.1.1). Catalysed by S-(hydroxymethyl)glutathione dehydrogenase / alcohol dehydrogenase: CIT40_23250, CIT40_28425, CIT40_29380; alcohol dehydrogenase, propanol-preferring: CIT40_08425, CIT40_13230, adhP, CIT40_22325.
Phenylacetonitrile <=> 2-Phenylacetamide. Phenylacetonitrile + H2O <=> 2-Phenylacetamide (R07854, EC 4.2.1.84). Catalysed by nitrile hydratase subunit alpha: nthA; nitrile hydratase subunit beta: nthB.
2-Phenylacetamide <=> Phenylacetic acid. 2-Phenylacetamide + H2O <=> Phenylacetic acid + Ammonia (R02540, EC 3.5.1.4). Catalysed by amidase: CIT40_01135, CIT40_01400, CIT40_04945, CIT40_09050, CIT40_11355, CIT40_12145, CIT40_25505, CIT40_28415, CIT40_30615.
Phenylacetonitrile <=> Phenylacetic acid. Phenylacetonitrile + 2 H2O <=> Phenylacetic acid + Ammonia (R07855, EC 3.5.5.1). Catalysed by nitrilase: CIT40_18025.
alpha-Oxo-benzeneacetic acid <=> Benzaldehyde. alpha-Oxo-benzeneacetic acid <=> Benzaldehyde + CO2 (R01764, EC 4.1.1.7). Catalysed by benzoylformate decarboxylase: CIT40_03460, mdlC.
beta-1,2,3,4,5,6-Hexachlorocyclohexane <=> beta-2,3,4,5,6-Pentachlorocyclohexanol. beta-1,2,3,4,5,6-Hexachlorocyclohexane + H2O <=> beta-2,3,4,5,6-Pentachlorocyclohexanol + Hydrochloric acid (R07669, EC 3.8.1.5). Catalysed by haloalkane dehalogenase: CIT40_17175.
beta-2,3,4,5,6-Pentachlorocyclohexanol <=> beta-2,3,5,6-Tetrachloro-1,4-cyclohexanediol. beta-2,3,4,5,6-Pentachlorocyclohexanol + H2O <=> beta-2,3,5,6-Tetrachloro-1,4-cyclohexanediol + Hydrochloric acid (R07670, EC 3.8.1.5). Catalysed by haloalkane dehalogenase: CIT40_17175.
Bromoxynil <=> 3,5-Dibromo-4-hydroxybenzamide. Bromoxynil + H2O <=> 3,5-Dibromo-4-hydroxybenzamide (R07780, EC 4.2.1.84). Catalysed by nitrile hydratase subunit alpha: nthA; nitrile hydratase subunit beta: nthB.
Thiobenzamide <=> Thiobenzamide S-oxide. Thiobenzamide + Oxygen + NADPH + H+ <=> Thiobenzamide S-oxide + NADP+ + H2O (R07836, EC 1.14.13.-). Catalysed by monooxygenase: CIT40_21690.
Thiobenzamide S-oxide <=> Thiobenzamide S,S-dioxide. Thiobenzamide S-oxide + NADPH + H+ + Oxygen <=> Thiobenzamide S,S-dioxide + NADP+ + H2O (R07837, EC 1.14.13.-). Catalysed by monooxygenase: CIT40_21690.
Benzonitrile <=> Benzoate. Benzonitrile + 2 H2O <=> Benzoate + Ammonia (R05591, EC 3.5.5.1). Catalysed by nitrilase: CIT40_18025.
Benzonitrile <=> Benzamide. Benzonitrile + H2O <=> Benzamide (R05596, EC 4.2.1.84). Catalysed by nitrile hydratase subunit alpha: nthA; nitrile hydratase subunit beta: nthB.
Benzamide <=> Benzoate. Benzamide + H2O <=> Benzoate + Ammonia (R05590, EC 3.5.1.4). Catalysed by amidase: CIT40_01135, CIT40_01400, CIT40_04945, CIT40_09050, CIT40_11355, CIT40_12145, CIT40_25505, CIT40_28415, CIT40_30615.
Trinitrotoluene <=> 4-Hydroxylamino-2,6-dinitrotoluene. Trinitrotoluene + 2 NADPH + 2 H+ <=> 4-Hydroxylamino-2,6-dinitrotoluene + 2 NADP+ + H2O (R08014, EC 1.-.-.-). Catalysed by N-ethylmaleimide reductase: CIT40_03450, CIT40_06705.
Trinitrotoluene <=> 4-Hydroxylamino-2,6-dinitrotoluene. Trinitrotoluene + 2 NADH + 2 H+ <=> 4-Hydroxylamino-2,6-dinitrotoluene + 2 NAD+ + H2O (R08017, EC 1.-.-.-). Catalysed by N-ethylmaleimide reductase: CIT40_03450, CIT40_06705.
Trinitrotoluene <=> 2-Hydroxylamino-4,6-dinitrotoluene. Trinitrotoluene + 2 NADH + 2 H+ <=> 2-Hydroxylamino-4,6-dinitrotoluene + 2 NAD+ + H2O (R08042, EC 1.-.-.-). Catalysed by N-ethylmaleimide reductase: CIT40_03450, CIT40_06705.
Citronellyl-CoA <=> Geranoyl-CoA. Citronellyl-CoA + Acceptor <=> Geranoyl-CoA + Reduced acceptor (R08089, EC 1.3.99.-). Catalysed by citronellyl-CoA dehydrogenase: CIT40_30550.
5-Fluoromuconolactone <=> 2-Maleylacetate. 5-Fluoromuconolactone + H2O <=> 2-Maleylacetate + Hydrofluoric acid (R08120, EC 3.1.1.45). Catalysed by carboxymethylenebutenolidase: CIT40_25940.
3-Fluoro-cis,cis-muconate <=> 4-Fluoromuconolactone (R08116, EC 5.5.1.1). Catalysed by muconate cycloisomerase: CIT40_29575.
4-Fluoromuconolactone <=> 2-Maleylacetate. 4-Fluoromuconolactone + H2O <=> 2-Maleylacetate + Hydrofluoric acid (R08121, EC 3.1.1.45). Catalysed by carboxymethylenebutenolidase: CIT40_25940.
L-Fucose <=> L-Fucono-1,5-lactone. L-Fucose + NAD+ <=> L-Fucono-1,5-lactone + NADH + H+ (R08926, EC 1.1.1.122). Catalysed by D-threo-aldose 1-dehydrogenase: CIT40_29795.
L-Fucono-1,5-lactone <=> L-Fuconate. L-Fucono-1,5-lactone + H2O <=> L-Fuconate (R10689, EC 3.1.1.120). Catalysed by L-fucono-1,5-lactonase: CIT40_29790.
2-Dehydro-3-deoxy-L-fuconate <=> 2,4-Diketo-3-deoxy-L-fuconate. 2-Dehydro-3-deoxy-L-fuconate + NAD+ <=> 2,4-Diketo-3-deoxy-L-fuconate + NADH + H+ (R10690, EC 1.1.1.434). Catalysed by 2-dehydro-3-deoxy-L-fuconate 4-dehydrogenase: CIT40_12300.
2,3,5-Trichlorodienelactone <=> 2,3,5-Trichloromaleylacetate. 2,3,5-Trichlorodienelactone + H2O <=> 2,3,5-Trichloromaleylacetate (R09136, EC 3.1.1.45). Catalysed by carboxymethylenebutenolidase: CIT40_25940.
2,3,5-Trichloromaleylacetate <=> 2,4-Dichloro-3-oxoadipate. 2,3,5-Trichloromaleylacetate + 2 NADH + 2 H+ <=> 2,4-Dichloro-3-oxoadipate + 2 NAD+ + Hydrochloric acid (R09137, EC 1.3.1.32). Catalysed by maleylacetate reductase: CIT40_11015, CIT40_30485.
2,3,5-Trichloromaleylacetate <=> 2,4-Dichloro-3-oxoadipate. 2,3,5-Trichloromaleylacetate + 2 NADPH + 2 H+ <=> 2,4-Dichloro-3-oxoadipate + 2 NADP+ + Hydrochloric acid (R09138, EC 1.3.1.32). Catalysed by maleylacetate reductase: CIT40_11015, CIT40_30485.
3-Chloro-2-methyldienelactone <=> 3-Chloro-2-methylmaleylacetate. 3-Chloro-2-methyldienelactone + H2O <=> 3-Chloro-2-methylmaleylacetate (R09220, EC 3.1.1.45). Catalysed by carboxymethylenebutenolidase: CIT40_25940.
2-Chloro-5-methyl-cis-dienelactone <=> 2-Chloro-5-methylmaleylacetate. 2-Chloro-5-methyl-cis-dienelactone + H2O <=> 2-Chloro-5-methylmaleylacetate (R09222, EC 3.1.1.45). Catalysed by carboxymethylenebutenolidase: CIT40_25940.
2-Chloro-5-methylmaleylacetate <=> 5-Methylmaleylacetate. 2-Chloro-5-methylmaleylacetate + NADH + H+ <=> 5-Methylmaleylacetate + NAD+ + Hydrochloric acid (R09223, EC 1.3.1.32). Catalysed by maleylacetate reductase: CIT40_11015, CIT40_30485.
5-Methylmaleylacetate <=> 2-Methyl-3-oxoadipate. 5-Methylmaleylacetate + NADH + H+ <=> 2-Methyl-3-oxoadipate + NAD+ (R09224, EC 1.3.1.32). Catalysed by maleylacetate reductase: CIT40_11015, CIT40_30485.
(S)-Limonene <=> (4S)-Limonene-1,2-epoxide. (S)-Limonene + NADH + H+ + Oxygen <=> (4S)-Limonene-1,2-epoxide + NAD+ + H2O (R09385, EC 1.14.13.107). Catalysed by limonene 1,2-monooxygenase: CIT40_31045.
(S)-Limonene <=> (4S)-Limonene-1,2-epoxide. (S)-Limonene + NADPH + Oxygen + H+ <=> (4S)-Limonene-1,2-epoxide + NADP+ + H2O (R09389, EC 1.14.13.107). Catalysed by limonene 1,2-monooxygenase: CIT40_31045.
(R)-Limonene <=> Limonene-1,2-epoxide. (R)-Limonene + NADPH + Oxygen + H+ <=> Limonene-1,2-epoxide + NADP+ + H2O (R09393, EC 1.14.13.107). Catalysed by limonene 1,2-monooxygenase: CIT40_31045.
Methanesulfonic acid <=> Sulfite. Methanesulfonic acid + Reduced FMN + Oxygen <=> FMN + Sulfite + H2O + Formaldehyde (R10206, EC 1.14.14.34, 1.14.14.5). Catalysed by alkanesulfonate monooxygenase: CIT40_06295, ssuD (CIT40_26405).
Furfural <=> 2-Furoate. Furfural + H2O + Oxygen <=> 2-Furoate + Hydrogen peroxide (R10212). Catalysed by 5-(hydroxymethyl)furfural/furfural oxidase: CIT40_12415.
5-Hydroxymethyl-2-furaldehyde <=> 2,5-Furandicarboxylate. 5-Hydroxymethyl-2-furaldehyde + 3 Oxygen + 2 H2O <=> 2,5-Furandicarboxylate + 3 Hydrogen peroxide (R10858, EC 1.1.3.47). Catalysed by 5-(hydroxymethyl)furfural/furfural oxidase: CIT40_12415.
3,24-Dioxocholest-4-en-26-oyl-CoA <=> 3-Oxochol-4-en-24-oyl-CoA. 3,24-Dioxocholest-4-en-26-oyl-CoA + CoA <=> 3-Oxochol-4-en-24-oyl-CoA + Propanoyl-CoA (R13467, EC 2.3.1.16). Catalysed by acetyl-CoA acyltransferase: CIT40_02960, CIT40_04505, CIT40_28055.
3,22-Dioxochol-4-en-24-oyl-CoA <=> 3-Oxopregnene-20-carboxyl-CoA. 3,22-Dioxochol-4-en-24-oyl-CoA + CoA <=> 3-Oxopregnene-20-carboxyl-CoA + Acetyl-CoA (R13471, EC 2.3.1.16). Catalysed by acetyl-CoA acyltransferase: CIT40_02960, CIT40_04505, CIT40_28055.
3-[(3aS,4S,5R,7aS)-5-Hydroxy-7a-methyl-1-oxooctahydro-1H-inden-4-yl]-3-oxopropanoyl-CoA <=> (3aS,4S,5R,7aS)-5-Hydroxy-7a-methyl-1-oxooctahydro-1H-indene-4-carboxyl-CoA + Acetyl-CoA. 3-[(3aS,4S,5R,7aS)-5-Hydroxy-7a-methyl-1-oxooctahydro-1H-inden-4-yl]-3-oxopropanoyl-CoA + CoA <=> (3aS,4S,5R,7aS)-5-Hydroxy-7a-methyl-1-oxooctahydro-1H-indene-4-carboxyl-CoA + Acetyl-CoA (R13479, EC 2.3.1.16). Catalysed by acetyl-CoA acyltransferase: CIT40_02960, CIT40_04505, CIT40_28055.
9-Carboxy-6-methyl-3,7-dioxononanoyl-CoA <=> 7-Carboxy-4-methyl-5-oxoheptanoyl-CoA. 9-Carboxy-6-methyl-3,7-dioxononanoyl-CoA + CoA <=> 7-Carboxy-4-methyl-5-oxoheptanoyl-CoA + Acetyl-CoA (R13483, EC 2.3.1.16). Catalysed by acetyl-CoA acyltransferase: CIT40_02960, CIT40_04505, CIT40_28055.
Triuret <=> 1-Carboxybiuret. Triuret + H2O <=> 1-Carboxybiuret + Ammonia (R13636, EC 3.5.2.-). Catalysed by triuret hydrolase: CIT40_08110.

Other genes on the map:
CIT40_00730: CaiB/BaiF CoA-transferase family protein [K01796; EC 5.1.99.4]
CIT40_00990: 2Fe-2S iron-sulfur cluster-binding protein [K04755]
CIT40_21400: 2Fe-2S iron-sulfur cluster-binding protein [K04755]
CIT40_23010: LLM class flavin-dependent oxidoreductase [K17228; EC 1.14.14.35]
CIT40_01735: cupin domain-containing protein [K26933; EC 4.2.99.25]
CIT40_05000: enoyl-CoA hydratase [K28232; EC 4.2.1.-]

Modules complete in this genome:
Pentose phosphate pathway (Pentose phosphate cycle) (M00004)
Pentose phosphate pathway, oxidative phase, glucose-6P => ribulose-5P (M00006)
Pentose phosphate pathway, non-oxidative phase, fructose-6P => ribose-5P (M00007)
Assimilatory sulfate reduction, sulfate => H2S (M00176)
Assimilatory nitrate reduction, nitrate => ammonia (M00531)
Sulfur oxidation, SOX system, thiosulfate => sulfate (M00595)
CAM (Crassulacean acid metabolism), dark (M00168)
Reductive pentose phosphate cycle (Calvin cycle) (M00165)
CAM (Crassulacean acid metabolism), light (M00169)
Nitrogen fixation, nitrogen => ammonia (M00175)

Related pathways:
Glycolysis / Gluconeogenesis; Citrate cycle (TCA cycle); Pentose phosphate pathway; Fructose and mannose metabolism; Ascorbate and aldarate metabolism; Purine metabolism; Glycine, serine and threonine metabolism; Lysine biosynthesis; Lysine degradation; Tyrosine metabolism; Phenylalanine metabolism; Chlorocyclohexane and chlorobenzene degradation; Benzoate degradation; Fluorobenzoate degradation; Furfural degradation; Phosphonate and phosphinate metabolism; Inositol phosphate metabolism; Pyruvate metabolism; Dioxin degradation; Xylene degradation; Toluene degradation; Chloroalkane and chloroalkene degradation; Naphthalene degradation; Aminobenzoate degradation; Glyoxylate and dicarboxylate metabolism; Nitrotoluene degradation; Styrene degradation; Methane metabolism; Carbon fixation by Calvin cycle; Other carbon fixation pathways; Vitamin B6 metabolism; Nicotinate and nicotinamide metabolism; Atrazine degradation; Limonene degradation; Pinene, camphor and geraniol degradation; Nitrogen metabolism; Sulfur metabolism; Caprolactam degradation
